One subsystem of Diaphorobacter-nitroreducens (paromita98/RECONSTRUCTION-OF-GENOME-SCALE-METABOLIC-MODEL), a genome-scale metabolic model of Diaphorobacter nitroreducens: 4 reactions.

reaction | equation | compartment | EC | gene rule | PMID
ATP:cob(I)yrinic acid-a,c-diamide Cobeta-adenosyltransferase | ATP + Cob(I)yrinate diamide <-> Triphosphate + Adenosyl cobyrinate diamide | cytosol | 2.5.1.17 | - | -
ATP:cobinamide Cobeta-adenosyltransferase | ATP + Cobinamide <-> Triphosphate + Adenosyl cobinamide | cytosol | 2.5.1.17 | - | -
ATP:cob(I)alamin Co-beta-adenosyltransferase | ATP + Cbl <-> Triphosphate + Calomide | cytosol | 2.5.1.17 | - | -
cob(I)alamin adenosyltransferase | H2O + ATP + Cbl -> PPi + Phosphate + H+ + Calomide | cytosol | 2.5.1.17 | - | -

Subsystem: adenosylcobalamin salvage from cobalamin